One subsystem of Path2Models BMID000000142708, a genome-scale metabolic model of Oligotropha carboxidovorans (strain ATCC 49405 / DSM 1227 / OM5): 14 reactions and 23 genes.
The model assigns no subsystems; reactions are grouped by the KEGG pathway of their KEGG reaction, so a group may be only a fragment of its pathway. Arrows are two-way because the pipeline did not curate directions.

- acetate + L-cysteine zwitterion ⇌ O-acetyl-L-serine zwitterion + hydrogen sulfide in the intracellular. O3-acetyl-L-serine:hydrogen-sulfide 2-amino-2-carboxyethyltransferase (EC 2.5.1.47, 2.5.1.49, 2.5.1.65, 4.2.99.8), encoded by OCA5_c18050 or OCA5_c19660 or MetaCyc_GJPZ_1805_MONOMER or MetaCyc_GJPZ_1966_MONOMER.
- CoA + O-acetyl-L-serine zwitterion ⇌ acetyl-CoA(4-) + L-serine in the intracellular. acetyl-CoA:L-serine O-acetyltransferase (EC 2.3.1.30), encoded by OCA5_c24730 or MetaCyc_GJPZ_2473_MONOMER.
- O-succinyl-L-homoserinate(1-) + hydrogen sulfide ⇌ homocysteine zwitterion + succinate(2-) in the intracellular. O4-succinyl-L-homoserine:hydrogen sulfide S-(3-amino-3-carboxypropyl)transferase (EC 2.5.1.-, 2.5.1.48, 4.2.99.9), encoded by OCA5_c32870 or MetaCyc_GJPZ_3285_MONOMER.
- 3 H2O + 3 NADP(+) + hydrogen sulfide ⇌ 3 H(+) + 3 NADPH + HSO(3)(-) in the intracellular. hydrogen-sulfide:NADP+ oxidoreductase (EC 1.8.1.2, 1.8.2.2), encoded by OCA5_c30720 or OCA5_c33950 or OCA5_c33960 or MetaCyc_GJPZ_3393_MONOMER or MetaCyc_GJPZ_3394_MONOMER.
- H(+) + thioredoxin disulfide + adenosine 3',5'-bisphosphate + HSO(3)(-) ⇌ thioredoxin + 3'-phosphoadenosine-5'-phosphosulfate in the intracellular. adenosine 3',5'-bisphosphate,sulfite:oxidized-thioredoxin oxidoreductase (3'-phosphoadenosine-5'-phosphosulfate -forming) (EC 1.8.4.8), encoded by OCA5_c07340 or MetaCyc_GJPZ_734_MONOMER.
- H(+) + 3'-phosphoadenosine-5'-phosphosulfate + ADP ⇌ adenosine 5'-phosphosulfate + ATP in the intracellular. ATP:adenylylsulfate 3'-phosphotransferase (EC 2.7.1.25), encoded by OCA5_c07300 or OCA5_c09820 or MetaCyc_GJPZ_730_MONOMER.
- H(+) + ATP + sulfate ⇌ diphosphate(3-) + adenosine 5'-phosphosulfate in the intracellular. ATP:sulfate adenylyltransferase (EC 2.7.7.4), encoded by OCA5_c07300 or OCA5_c07310 or MetaCyc_GJPZ_730_MONOMER or MetaCyc_GJPZ_731_MONOMER.
- H2O + 3'-phosphoadenosine-5'-phosphosulfate ⇌ adenosine 5'-phosphosulfate + phosphate in the intracellular. 3'-Phospho-5'-adenylyl sulfate 3'-phosphohydrolase (EC 3.1.3.7), encoded by OCA5_c09820 or OCA5_c07300.
- H(+) + sulfate + ADP ⇌ adenosine 5'-phosphosulfate + phosphate in the intracellular. ADP:sulfate adenylyltransferase (EC 2.7.7.5), encoded by OCA5_c07300 or OCA5_c07310.
- H2O + adenosine 5'-phosphosulfate ⇌ 2 H(+) + AMP + sulfate in the intracellular. Adenylylsulfate sulfohydrolase (EC 3.6.2.1), encoded by OCA5_c07300 or OCA5_c07310.
- H2O + dioxygen + HSO(3)(-) ⇌ H(+) + hydrogen peroxide + sulfate in the intracellular. Sulfite:oxygen oxidoreductase (EC 1.8.3.1), encoded by MetaCyc_GJPZ_1745_MONOMER or MetaCyc_GJPZ_2788_MONOMER.
- 8 H(+) + 3 reduced ferredoxin + HSO(3)(-) ⇌ 3 oxidized ferredoxin + 3 H2O + hydrogen sulfide in the intracellular. Hydrogen-sulfide:ferredoxin oxidoreductase (EC 1.8.7.1), encoded by OCA5_c30720 or OCA5_c33950 or OCA5_c33960.
- 3 H2O + hydrogen sulfide + an oxidized electron acceptor ⇌ 6 H(+) + AH2 + HSO(3)(-) in the intracellular. hydrogen-sulfide:acceptor oxidoreductase (EC 1.8.99.1), encoded by OCA5_c30720 or OCA5_c33950 or OCA5_c33960.
- H(+) + hydrogen cyanide + trioxidosulfanidosulfate(1-) ⇌ H(+) + isothiocyanic acid + HSO(3)(-) in the intracellular. thiosulfate:cyanide sulfurtranserase (EC 2.8.1.1), encoded by MetaCyc_GJPZ_3392_MONOMER.

Subsystem: Sulfur metabolism